Organism: Bos taurus
Category: Metabolic

## Summary
A triglyceride (TG, triacylglycerol, TAG, or triacylglyceride) is an ester derived from glycerol and three fatty acids. Triglycerides are the main constituents of body fat in humans and other animals, as well as vegetable fat. They are also present in the blood to enable the bidirectional transference of adipose fat and blood glucose from the liver, and are a major component of human skin oils (Wikipedia). De novo biosynthesis of triglycerides is also known as the phosphatidic acid pathway, and it is mainly associated with the liver and adipose tissue. All membrane-localized enzymes are coloured dark green in the image. First, dihydroxyacetone phosphate (or glycerone phosphate) from glycolysis is used by the cytosolic enzyme glycerol-3-phosphate dehydrogenase [NAD(+)] to synthesize sn-glycerol 3-phosphate. Second, the mitochondrial outer membrane enzyme glycerol-3-phosphate acyltransferase esterifies an acyl-group to the sn-1 position of sn-glycerol 3-phosphate to form 1-acyl-sn-glycerol 3-phosphate (lysophosphatidic acid or LPA). The next three steps are localized to the endoplasmic reticulum membrane. The enzyme 1-acyl-sn-glycerol-3-phosphate acyltransferase converts LPA into phosphatidic acid (1,2-diacyl-sn-glycerol 3-phosphate) by esterifying an acyl-group to the sn-2 position of the glycerol backbone. Next, magnesium-dependent phosphatidate phosphatase catalyzes the conversion of phosphatidic acid into diacylglycerol. Last, the enzyme diacylglycerol O-acyltransferase synthesizes triacylglycerol from diacylglycerol and a fatty acyl-CoA.

## Steps
1. NADH + Dihydroxyacetone phosphate + Hydrogen Ion => NAD + Glycerol 3-phosphate; catalysed by Glycerol-3-phosphate dehydrogenase [NAD(+)], cytoplasmic (GPD1)
2. Isodocosanoyl-CoA + Glycerol 3-phosphate => Coenzyme A + LPA(i-22:0/0:0); catalysed by Dihydroxyacetone phosphate acyltransferase (GNPAT)
3. Transport: LPA(i-22:0/0:0) [Mitochondrial Outer Membrane] => LPA(i-22:0/0:0) [Endoplasmic Reticulum Membrane]
4. LPA(i-22:0/0:0) + Palmityl-CoA => Coenzyme A + PA(i-22:0/16:0); catalysed by 1-acyl-sn-glycerol-3-phosphate acyltransferase alpha (AGPAT1)
5. Water + PA(i-22:0/16:0) => DG(i-22:0/16:0/0:0) + Phosphate; catalysed by Lipin 1 (LPIN1)
6. DG(i-22:0/16:0/0:0) + Heptadecanoyl-CoA => Coenzyme A + TG(i-22:0/16:0/17:0); catalysed by Diacylglycerol O-acyltransferase 1 (DGAT1)

## Linked pathways
Glycolysis via Dihydroxyacetone phosphate

## Proteins
Glycerol-3-phosphate dehydrogenase [NAD(+)], cytoplasmic (GPD1, Q5EA88); Dihydroxyacetone phosphate acyltransferase (GNPAT, A4IF87); Lipin 1 (LPIN1, E1BPE8); Diacylglycerol O-acyltransferase 1 (DGAT1, Q8MK44); 1-acyl-sn-glycerol-3-phosphate acyltransferase alpha (AGPAT1, Q95JH2)

## Metabolites
Coenzyme A; DG(i-22:0/16:0/0:0); Dihydroxyacetone phosphate; Glycerol 3-phosphate; Heptadecanoyl-CoA; Hydrogen Ion; Isodocosanoyl-CoA; LPA(i-22:0/0:0); NAD; NADH; PA(i-22:0/16:0); Palmityl-CoA; Phosphate; TG(i-22:0/16:0/17:0); Water

Pathway: De Novo Triacylglycerol Biosynthesis TG(i-22:0/16:0/17:0) (SMP0111553, PW112596)